Pathway: Nitrogen metabolism - Burkholderia mallei BMQ
KEGG pathway bmaq00910
Organism: Burkholderia mallei BMQ (Prokaryotes > Bacteria > Betaproteobacteria > Burkholderia)
Genes are placed on KEGG's reference pathway by orthology. The organism may not use every step.
Class: Metabolism > Energy metabolism

Assimilatory nitrate reduction, nitrate => ammonia (module M00531, complete in this genome)
1. Nitrate <=> Nitrite. Nitrite + Acceptor + H2O <=> Nitrate + Reduced acceptor (R00798, EC 1.7.99.-). Catalysed by nitrate reductase / nitrite oxidoreductase, alpha subunit: DM76_2203; nitrate reductase / nitrite oxidoreductase, beta subunit: narH (DM76_2202); assimilatory nitrate reductase catalytic subunit: DM76_1041; nitrate reductase gamma subunit: narI (DM76_2200).
2. Nitrite => Ammonia. Ammonia + 3 NAD+ + 2 H2O <=> Nitrite + 3 NADH + 3 H+ (R00787, EC 1.7.1.15, 1.7.1.4). Catalysed by nitrite reductase (NADH) large subunit: nirB (DM76_3528); nitrite reductase (NADH) small subunit: nirD (DM76_3529); nitrite reductase [NAD(P)H] small subunit: DM76_1042; nitrite reductase [NAD(P)H] large subunit: nirB (DM76_1043). Alternatively: Ammonia + 3 NADP+ + 2 H2O <=> Nitrite + 3 NADPH + 3 H+ (R00789, EC 1.7.1.4). Catalysed by nitrite reductase [NAD(P)H] small subunit: DM76_1042; nitrite reductase [NAD(P)H] large subunit: nirB.

Denitrification, nitrate => nitrogen (module M00529, partly present)
1. Nitrate <=> Nitrite. Reaction R00798 (DM76_2203, narH, DM76_1041, narI), as in step 1 of module M00531.
2. Nitrite => Nitric oxide. Nitric oxide + H2O + Ferricytochrome c <=> Nitrite + Ferrocytochrome c + H+ (R00783, EC 1.7.2.1). Catalysed by nitrite reductase (NO-forming): DM76_3599, nirK (DM76_3638). Alternatively: Nitric oxide + H2O + Oxidized azurin <=> Nitrite + Reduced azurin + H+ (R00785, EC 1.7.2.1). Catalysed by nitrite reductase (NO-forming): DM76_3599, nirK.
3. Nitric oxide => Nitrous oxide. 2 Nitric oxide + 2 Ferrocytochrome c + 2 H+ <=> Nitrous oxide + 2 Ferricytochrome c + H2O (R00294, EC 1.7.2.5). Catalysed by nitric oxide reductase subunit B: DM76_3598, DM76_1979.
4. Nitrous oxide => Nitrogen. Nitrogen + 2 Ferricytochrome c + H2O <=> Nitrous oxide + 2 Ferrocytochrome c + 2 H+ (R02804, EC 1.7.2.4). Catalysed by nitrous-oxide reductase: nosZ (DM76_2852).

Further reactions
Nitrate => Nitrite. Nitrate + Hydroquinone <=> Nitrite + Quinone + H2O (R09497, EC 1.7.5.1). Catalysed by nitrate reductase / nitrite oxidoreductase, alpha subunit: DM76_2203; nitrate reductase / nitrite oxidoreductase, beta subunit: narH; nitrate reductase gamma subunit: narI.
Carbamoyl phosphate => Carbamate. ATP + Carbamate <=> ADP + Carbamoyl phosphate (R01395, EC 2.7.2.2). Catalysed by carbamate kinase: arcC (DM76_2993).
Ammonia => L-Glutamine. ATP + L-Glutamate + Ammonia <=> ADP + Orthophosphate + L-Glutamine (R00253, EC 6.3.1.2). Catalysed by glutamine synthetase: DM76_1994, glnA (DM76_2193).
L-Glutamate <=> Ammonia. L-Glutamate + NAD+ + H2O <=> 2-Oxoglutarate + Ammonia + NADH + H+ (R00243, EC 1.4.1.3). Catalysed by glutamate dehydrogenase (NAD(P)+): DM76_615.
L-Glutamate <=> Ammonia. L-Glutamate + NADP+ + H2O <=> 2-Oxoglutarate + Ammonia + NADPH + H+ (R00248, EC 1.4.1.13, 1.4.1.3). Catalysed by glutamate dehydrogenase (NAD(P)+): DM76_615; glutamate synthase (NADPH) large chain: DM76_1228; glutamate synthase (NADPH) small chain: gltD (DM76_1227).
L-Glutamine => L-Glutamate. 2 L-Glutamate + NADP+ <=> L-Glutamine + 2-Oxoglutarate + NADPH + H+ (R00114, EC 1.4.1.13). Catalysed by glutamate synthase (NADPH) large chain: DM76_1228; glutamate synthase (NADPH) small chain: gltD.
CO2 => HCO3-. HCO3- + H+ <=> CO2 + H2O (R10092, EC 4.2.1.1). Catalysed by carbonic anhydrase: cynT (DM76_640), DM76_586, DM76_2583.
HCO3- + Cyanate => Carbamate. Cyanate + H+ + HCO3- <=> CO2 + Carbamate (R03546, EC 4.2.1.104). Catalysed by cyanate lyase: cynS (DM76_641).
2-Nitropropane => Nitrite. Ethylnitronate + Oxygen + Reduced FMN <=> Acetaldehyde + Nitrite + FMN + H2O (R00025, EC 1.13.12.16). Catalysed by nitronate monooxygenase: DM76_854, DM76_1968, DM76_3137.

Other genes on the map
DM76_617: major Facilitator Superfamily protein [K02575]
narK (DM76_2204): nitrite transporter family protein [K02575]
DM76_2205: major Facilitator Superfamily protein [K02575]
DM76_3527: major Facilitator Superfamily protein [K02575]

Modules complete in this genome
Assimilatory nitrate reduction, nitrate => ammonia (M00531)
Dissimilatory nitrate reduction, nitrate => ammonia (M00530)
